Nucleotide interconversion in Escherichia coli DEC15A
Subsystem of AGORA2 Escherichia coli DEC15A, a genome-scale metabolic model of Escherichia coli DEC15A, version 2.01. It holds 86 reactions and 71 genes.

reaction | equation | compartment | EC | gene rule | PMID
2,3-Cyclic UMP 3-nucleotidohydrolase | 2,3-cyclic UMP(1-) + H2O → 3-UMP(2-) + H+ | cytosol | 3.1.4.16 | BC78_RS00810 | -
2,3-Cyclic CMP 3-nucleotidohydrolase | 2,3-Cyclic CMP + H2O → 3-cmp + H+ | cytosol | 3.1.4.16 | BC78_RS00810 | -
2,3-Cyclic AMP 3-nucleotidohydrolase | 2,3-Cyclic AMP + H2O → 3-AMP(2-) + H+ | cytosol | 3.1.4.16 | BC78_RS00810 | -
2,3-Cyclic GMP 3-nucleotidohydrolase | 2,3-Cyclic GMP + H2O → 3-GMP + H+ | cytosol | 3.1.4.16 | BC78_RS00810 | -
Adenylate Kinase | AMP + ATP ⇌ 2 ADP | cytosol | 2.7.4.3 | 868206.3.482_17.peg | -
Adentylate Kinase (GTP) | AMP + GTP ⇌ ADP + GDP | cytosol | 2.7.4.10, 2.7.4.4 | 868206.3.482_17.peg | -
Adenylate Cyclase | ATP → 3,5-cyclic AMP(1-) + Diphosphate | cytosol | 4.6.1.1 | BC78_RS07040 or BC78_RS07040 | -
3, 5-Cyclic-Nucleotide Phosphodiesterase | 3,5-cyclic AMP(1-) + H2O → AMP + H+ | cytosol | 3.1.4.17, 3.1.4.53 | BC78_RS07140 | -
ADPribose Diphosphatase | ADPribose + H2O → AMP + 2 H+ + alpha-D-Ribose 5-phosphate | cytosol | 3.6.1.13 | WP_000917117.1 or WP_000782641.1 or BC78_RS07130 | -
AMP nucleosidase | AMP + H2O → Adenine + alpha-D-Ribose 5-phosphate | cytosol | 3.2.2.4 | WP_001060231.1 or BC78_RS12305 | -
adenine deaminase | Adenine + H2O + H+ → Hypoxanthine + Ammonium | cytosol | 3.5.4.2 | WP_001065694.1 or BC78_RS03215 | -
hypoxanthine dehydrogenase | H2O + Hypoxanthine + NAD+ → H+ + NADH + Xanthine | cytosol | 1.17.1.4 | BC78_RS22445 or BC78_RS08035 or BC78_RS08030 or BC78_RS08025 | -
Purine-Nucleoside Phosphorylase (Xanthosine) | phosphate + xanthosine ⇌ alpha-D-Ribose 1-phosphate + Xanthine | cytosol | 2.4.2.-, 2.4.2.1 | BC78_RS00135 or WP_000224877.1 | -
Purine-Nucleoside Phosphorylase (Adenosine) | Adenosine + phosphate ⇌ Adenine + alpha-D-Ribose 1-phosphate | cytosol | 2.4.2.1 | BC78_RS00135 or WP_000224877.1 | -
Ap4A hydrolase | P(1),P(4)-bis(5-adenosyl) tetraphosphate(4-) + H2O → 2 ADP + 2 H+ | cytosol | 3.6.1.41 | BC78_RS23525 | -
3, 5-Bisphosphate Nucleotidase | H2O + adenosine 3,5-bismonophosphate(4-) → AMP + phosphate | cytosol | 3.1.3.7, 3.1.3.97 | BC78_RS00805 | -
3,5-Cyclic-nucleotide 5-nucleotidohydrolase | 3,5-Cyclic nucleotide + H2O ⇌ Nucleoside 5-phosphate | cytosol | - | BC78_RS07140 | -
ATPcytidine 5-Phosphotransferase | ATP + Cytidine → ADP + CMP + H+ | cytosol | 2.7.1.213, 2.7.1.48 | BC78_RS11770 or WP_001295424.1 or (BC78_RS08370 or WP_000808344.1) | -
cytidine kinase (GTP) | Cytidine + GTP → CMP + GDP + H+ | cytosol | 2.7.1.213, 2.7.1.48 | BC78_RS11770 or WP_001295424.1 or (WP_000808344.1 or BC78_RS08370) | -
Cytidylate Kinase (CMP) | ATP + CMP ⇌ ADP + CDP | cytosol | 2.7.4.14, 2.7.4.25 | BC78_RS19265 or WP_000125016.1 | -
adenylate kinase (CTP) | AMP + CTP ⇌ ADP + CDP | cytosol | - | 868206.3.482_17.peg | -
Nucleoside-Diphosphate Kinase (ATP:CDP) | ATP + CDP ⇌ ADP + CTP | cytosol | 2.7.4.6 | BC78_RS09630 or WP_000963837.1 | -
dCTP deaminase | CTP + H2O + H+ → Ammonium + UTP | cytosol | 3.5.4.13 | BC78_RS11775 or WP_001234767.1 | -
CTP Synthase (NH3) | ATP + Ammonium + UTP → ADP + CTP + 2 H+ + phosphate | cytosol | 6.3.4.2 | BC78_RS08485 or (WP_000207684.1 or BC78_RS06425) | -
ribonucleoside-triphosphate reductase (CTP) | CTP + Reduced thioredoxin → dCTP + H2O + Oxidized thioredoxin | cytosol | 1.17.4.2 | BC78_RS00685 | -
adenylate kinase (dCTP) | AMP + dCTP ⇌ ADP + dCDP | cytosol | - | 868206.3.482_17.peg | -
Cytidylate Kinase (dCMP) | ATP + dCMP ⇌ ADP + dCDP | cytosol | 2.7.4.13, 2.7.4.14, 2.7.4.25 | BC78_RS19265 or WP_000125016.1 | -
Nucleoside-Diphosphate Kinase (ATP:dCDP) | ATP + dCDP ⇌ ADP + dCTP | cytosol | 2.7.4.6 | BC78_RS09630 or WP_000963837.1 | -
dCTP deaminase | dCTP + H2O + H+ → dUTP + Ammonium | cytosol | 3.5.4.13 | BC78_RS11775 or WP_001234767.1 | -
adenylate kinase (dUTP) | AMP + dUTP ⇌ ADP + dUDP | cytosol | - | 868206.3.482_17.peg | -
Nucleoside-Diphosphate Kinase (ATP:dUDP) | ATP + dUDP ⇌ ADP + dUTP | cytosol | 2.7.4.6 | BC78_RS09630 or WP_000963837.1 | -
ATP:dUMP Phosphotransferase | ATP + dUMP ⇌ ADP + dUDP | cytosol | 3.2.1.18 | BC78_RS02820 or WP_001295237.1 or BC78_RS01430 | -
UTPcytidine 5-phosphotransferase | Cytidine + UTP → CMP + H+ + UDP | cytosol | 2.7.1.48 | BC78_RS11770 or WP_001295424.1 or (WP_000808344.1 or BC78_RS08370) | -
Nucleoside-Diphosphate Kinase (ATP:UDP) | ATP + UDP ⇌ ADP + UTP | cytosol | 2.7.4.6 | 868206.3.3171_16.peg | -
ribonucleoside-triphosphate reductase (UTP) | Reduced thioredoxin + UTP → dUTP + H2O + Oxidized thioredoxin | cytosol | 1.17.4.2 | BC78_RS00685 | -
Uridine triphosphate:AMP phosphotransferase | AMP + UTP ⇌ ADP + UDP | cytosol | 2.7.4.10 | 868206.3.482_17.peg | -
Ribonucleoside-Diphosphate Reductase (CDP) | CDP + Reduced thioredoxin → dCDP + H2O + Oxidized thioredoxin | cytosol | 1.17.4.1 | BC78_RS11010 or (BC78_RS09015 and BC78_RS09005 and BC78_RS09010) or BC78_RS11015 | -
Deoxyguanylate Kinase (dGMP:ATP) | ATP + dGMP ⇌ ADP + dGDP | cytosol | 2.7.4.12, 2.7.4.13, 2.7.4.8 | (WP_001295237.1 or BC78_RS02820 or BC78_RS01430) or (BC78_RS01430 or BC78_RS02820 or WP_001295237.1) | -
adenylate kinase (dGTP) | AMP + dGTP ⇌ ADP + dGDP | cytosol | - | 868206.3.482_17.peg | -
Nucleoside-Diphosphate Kinase (ATP:dGDP) | ATP + dGDP ⇌ ADP + dGTP | cytosol | 2.7.4.6 | BC78_RS09630 or WP_000963837.1 | -
Nucleoside triphosphate tripolyhydrolase | dGTP + H2O → Deoxyguanosine + triphosphate(5-) | cytosol | 3.1.5.1 | WP_000057094.1 | -
adenylate kinase (Inorganic triphosphate) | AMP + triphosphate(5-) ⇌ ADP + Diphosphate | cytosol | 2.7.4.3 | WP_001220233.1 or BC78_RS21505 | -
Deoxyuridine Kinase (ATP:Deoxyuridine) | ATP + Deoxyuridine → ADP + dUMP + H+ | cytosol | 2.7.1.145, 2.7.1.21 | (BC78_RS16650 or WP_000068079.1) or WP_001173673.1 | -
Thymidylate Synthase | dUMP + 5,10-Methylenetetrahydrofolate → 7,8-Dihydrofolate + dTMP | cytosol | 2.1.1.45 | 868206.3.3456_20.peg | -
DTMP Kinase | ATP + dTMP → ADP + dTDP | cytosol | 2.7.4.12, 2.7.4.13, 2.7.4.9 | WP_001257000.1 or BC78_RS18080 | -
adenylate kinase (dTTP) | AMP + dTTP ⇌ ADP + dTDP | cytosol | - | 868206.3.482_17.peg | -
Nucleoside-Diphosphate Kinase (ATP:dTDP) | ATP + dTDP ⇌ ADP + dTTP | cytosol | 2.7.4.6 | BC78_RS09630 or WP_000963837.1 | -
Deoxyuridine Phosphorylase | Deoxyuridine + phosphate ⇌ 2-Deoxy-D-ribose 1-phosphate + uracil | cytosol | 2.4.2.1, 2.4.2.2, 2.4.2.3, 2.4.2.4 | BC78_RS00135 or WP_000224877.1 | -
guanosine-5-triphosphate,3-diphosphate diphosphatase | Guanosine 3-diphosphate 5-triphosphate + H2O → H+ + phosphate + Guanosine 3,5-bis(diphosphate) | cytosol | 3.6.1.40 | BC78_RS03690 or WP_001299253.1 | -
guanosine-3,5-bis(diphosphate) 3-diphosphatase | H2O + Guanosine 3,5-bis(diphosphate) → GDP + Diphosphate | cytosol | 3.1.7.2 | BC78_RS08465 or BC78_RS02830 | -
Inosine hydrolase | H2O + Inosine → Hypoxanthine + D-ribose | cytosol | 3.2.2.8 | BC78_RS11345 or BC78_RS23635 | -
Nucleoside-Diphosphate Kinase (ATP:GDP) | ATP + GDP ⇌ ADP + GTP | cytosol | 2.7.4.6 | BC78_RS09630 or WP_000963837.1 | -
Nucleoside-Diphosphate Kinase (ATP:DIDP) | ATP + dIDP ⇌ ADP + dITP(4-) | cytosol | 2.7.4.6 | WP_000963837.1 | -
ATP:nucleoside-phosphate phosphotransferase | ATP + Nucleoside phosphate ⇌ ADP + Nucleoside diphosphate | cytosol | - | WP_001295237.1 or BC78_RS02820 or BC78_RS01430 | -
5-Nucleotidase (dAMP) | dAMP(2-) + H2O → 2-deoxyadenosine + phosphate | cytosol | 3.1.3.5, 3.1.3.89 | BC78_RS21475 | -
Deoxyadenosine Deaminase | 2-deoxyadenosine + H2O + H+ → Deoxyinosine + Ammonium | cytosol | 3.5.4.4 | BC78_RS14560 or WP_000567490.1 | -
5-Nucleotidase (AMP) | AMP + H2O → Adenosine + phosphate | cytosol | 3.1.3.5 | BC78_RS21475 | -
Adenosine Kinase | Adenosine + ATP → ADP + AMP + H+ | cytosol | 2.7.1.20, 2.7.1.74 | WP_001269531.1 or BC78_RS23275 | -
5-Nucleotidase (dGMP) | dGMP + H2O → Deoxyguanosine + phosphate | cytosol | 3.1.3.5, 3.1.3.89 | BC78_RS21475 | -
3, 5-Cyclic-Nucleotide Phosphodiesterase | 3,5-cyclic GMP(1-) + H2O → GMP + H+ | cytosol | 3.1.4.17, 3.1.4.35 | BC78_RS07140 | -
Guanylate Kinase (GMP:ATP) | ATP + GMP ⇌ ADP + GDP | cytosol | 2.7.4.8 | (BC78_RS01430 or BC78_RS02820 or WP_001295237.1) or (BC78_RS02820 or WP_001295237.1 or BC78_RS01430) | -
guanylate kinase (GMPdATP) | dATP + GMP ⇌ dADP + GDP | cytosol | 2.7.4.8 | WP_001295237.1 or BC78_RS02820 or BC78_RS01430 | -
adenylate kinase (dATP) | AMP + dATP ⇌ ADP + dADP | cytosol | - | 868206.3.482_17.peg | -
Nucleoside-Diphosphate Kinase (ATP:dADP) | ATP + dADP ⇌ ADP + dATP | cytosol | 2.7.4.6 | BC78_RS09630 or WP_000963837.1 | -
ATP:AMP Phosphotransferase Ec:2.7.4.11 | ATP + dAMP(2-) ⇌ ADP + dADP | cytosol | 2.7.4.11 | BC78_RS21505 or WP_001220233.1 | -
GMP Reductase | GMP + 2 H+ + NADPH → IMP + NADP+ + Ammonium | cytosol | 1.7.1.7 | 868206.3.110.peg | -
Adenylosuccinate Synthase | L-aspartate + GTP + IMP → N6-(1,2-Dicarboxyethyl)-AMP + GDP + 2 H+ + phosphate | cytosol | 6.3.4.4 | 868206.3.5021.peg | -
IMP Dehydrogenase | H2O + IMP + NAD+ → H+ + NADH + Xanthosine 5-phosphate | cytosol | 1.1.1.205 | 868206.3.3160_19.peg | -
GMP Synthase | ATP + L-glutamine + H2O + Xanthosine 5-phosphate → AMP + L-glutamate + GMP + 2 H+ + Diphosphate | cytosol | 6.3.5.2 | 868206.3.3161_17.peg | -
5-Nucleotidase (GMP) | GMP + H2O → Guanosine + phosphate | cytosol | 3.1.3.5 | BC78_RS21475 | -
Guanosine ribohydrolase | Guanosine + H2O → Guanine + D-ribose | cytosol | 3.2.2.1 | BC78_RS11345 or BC78_RS23635 | -
guanosine kinase | ATP + Guanosine → ADP + GMP + H+ | cytosol | 2.7.1.73 | BC78_RS21490 | -
Guanosine Aminohydrolase | Guanosine + H2O + H+ ⇌ Ammonium + xanthosine | cytosol | 3.5.4.15 | BC78_RS11930 | -
Xanthosine hydrolase | H2O + xanthosine → D-ribose + Xanthine | cytosol | 3.2.2.8 | BC78_RS23635 or BC78_RS11345 | -
5-Nucleotidase (XMP) | H2O + Xanthosine 5-phosphate → phosphate + xanthosine | cytosol | 3.1.3.5 | BC78_RS21475 | -
Ribonucleoside-Diphosphate Reductase (ADP) | ADP + Reduced thioredoxin → dADP + H2O + Oxidized thioredoxin | cytosol | 1.17.4.1 | BC78_RS11010 or (BC78_RS09005 and BC78_RS09015 and BC78_RS09010) or BC78_RS11015 | -
Ribonucleoside-Diphosphate Reductase (GDP) | GDP + Reduced thioredoxin → dGDP + H2O + Oxidized thioredoxin | cytosol | 1.17.4.1 | BC78_RS11010 or (BC78_RS09010 and BC78_RS09005 and BC78_RS09015) or BC78_RS11015 | -
Ribonucleoside-Diphosphate Reductase (UDP) | Reduced thioredoxin + UDP → dUDP + H2O + Oxidized thioredoxin | cytosol | 1.17.4.1 | BC78_RS11010 or (BC78_RS09015 and BC78_RS09005 and BC78_RS09010) or BC78_RS11015 | -
ribonucleoside-triphosphate reductase (ATP) | ATP + Reduced thioredoxin → dATP + H2O + Oxidized thioredoxin | cytosol | 1.17.4.2 | BC78_RS00685 | -
ribonucleoside-triphosphate reductase (GTP) | GTP + Reduced thioredoxin → dGTP + H2O + Oxidized thioredoxin | cytosol | 1.17.4.2 | BC78_RS00685 | -
Sulfate Adenylyltransferase | ATP + H+ + sulfate → 5-adenylyl sulfate(2-) + Diphosphate | cytosol | 2.7.7.4 | 868206.3.3380_9.peg or 868206.3.3381_10.peg | -
Adenylyl-Sulfate Kinase | 5-adenylyl sulfate(2-) + ATP → ADP + H+ + Phosphoadenosine phosphosulfate | cytosol | 2.7.1.25 | 868206.3.3379.peg | -
Thymidine Kinase (ATP:Thymidine) | ATP + Thymidine → ADP + dTMP + H+ | cytosol | 2.7.1.145, 2.7.1.21 | (WP_000068079.1 or BC78_RS16650) or WP_001173673.1 | -
UMP Kinase | ATP + UMP ⇌ ADP + UDP | cytosol | 2.7.4.14, 2.7.4.22, 2.7.4.4 | (WP_001220233.1 or BC78_RS21505) or (BC78_RS01430 or WP_001295237.1 or BC78_RS02820) | -
ITPcytidine 5-phosphotransferase | Cytidine + ITP(3-) → CMP + H+ + IDP(3-) | cytosol | 2.7.4.14 | (WP_000125016.1 or BC78_RS19265) or (WP_000808344.1 or BC78_RS08370) | -
Nucleoside-Diphosphate Kinase (ATP:IDP) | ATP + IDP(3-) ⇌ ADP + ITP(3-) | cytosol | 2.7.4.6 | BC78_RS09630 or WP_000963837.1 | -

Genes: BC78_RS00810, WP_001065694.1, BC78_RS03215, 868206.3.482_17.peg, WP_001220233.1, BC78_RS21505, BC78_RS07040, WP_001269531.1, BC78_RS23275, WP_000917117.1, WP_000782641.1, BC78_RS07130, 868206.3.3379.peg, 868206.3.5021.peg, WP_001060231.1, BC78_RS12305, BC78_RS23525, BC78_RS00805, BC78_RS07140, BC78_RS08485, WP_000207684.1, BC78_RS06425, BC78_RS11770, WP_001295424.1, BC78_RS08370, WP_000808344.1, WP_000125016.1, BC78_RS19265, BC78_RS14560, WP_000567490.1, BC78_RS11775, WP_001234767.1, WP_001295237.1, BC78_RS02820, BC78_RS01430, WP_001257000.1, BC78_RS18080, BC78_RS16650, WP_000068079.1, WP_001173673.1, BC78_RS00135, WP_000224877.1, 868206.3.110.peg, 868206.3.3161_17.peg, BC78_RS11345, BC78_RS23635, BC78_RS21490, BC78_RS03690, WP_001299253.1, BC78_RS22445, BC78_RS08035, BC78_RS08030, BC78_RS08025, 868206.3.3160_19.peg, BC78_RS09630, WP_000963837.1, 868206.3.3171_16.peg, BC78_RS21475, WP_000057094.1, BC78_RS08465, BC78_RS02830, BC78_RS11010, BC78_RS09005, BC78_RS09015, BC78_RS09010, BC78_RS11015, BC78_RS00685, 868206.3.3380_9.peg, 868206.3.3381_10.peg, 868206.3.3456_20.peg, BC78_RS11930